CS_bin_14_pep (JianfengLiu1/Biohydrogen_GEMs_iMeta): PEP-dependent transporter
Organism: an organism or community that the file does not name
3 reactions.
The model file names no subsystems; reactions are grouped by the subsystem or pathway that their identifiers have in BiGG, VMH, KEGG or MetaCyc, so a group may be only a fragment of its pathway.

1. FUCpts
   L-fuculose [extracellular space] + Phosphoenolpyruvate [cytosol] → L-Fuculose 1-phosphate [cytosol] + Pyruvate [cytosol]

2. TGTpts
   Phosphoenolpyruvate [cytosol] + Tagatose [extracellular space] → Pyruvate [cytosol] + D-Tagatose 6-phosphate [cytosol]

3. UACCpts
   H2O [cytosol] + Phosphoenolpyruvate [cytosol] + UDP-N-acetyl-3-O-(1-carboxyvinyl)-D-glucosamine [extracellular space] → 3 H+ [cytosol] + Phosphate [cytosol] + Pyruvate [cytosol] + UDP-N-acetyl-3-O-(1-carboxyvinyl)-D-glucosamine [cytosol]